Lipoic acid metabolism - Marinobacter nauticus VT8
KEGG pathway maq00785
Organism: Marinobacter nauticus VT8 (Prokaryotes > Bacteria > other Gammaproteobacteria > Marinobacter)
The steps and any description are KEGG's general ones. This genome's genes are matched to them by orthology.
Class: Metabolism > Metabolism of cofactors and vitamins

[Pyruvate oxidation, pyruvate => acetyl-CoA (module M00307, complete in this genome)]
1. Pyruvate + Thiamin diphosphate => 2-(alpha-Hydroxyethyl)thiamine diphosphate. Pyruvate + Thiamin diphosphate <=> 2-(alpha-Hydroxyethyl)thiamine diphosphate + CO2 (R00014, EC 1.2.4.1). Catalysed by pyruvate dehydrogenase E1 component: Maqu_3328.
2. 2-(alpha-Hydroxyethyl)thiamine diphosphate + Enzyme N6-(lipoyl)lysine <=> [Dihydrolipoyllysine-residue acetyltransferase] S-acetyldihydrolipoyllysine + Thiamin diphosphate (R03270, EC 1.2.4.1). Catalysed by pyruvate dehydrogenase E1 component: Maqu_3328.
3. [Dihydrolipoyllysine-residue acetyltransferase] S-acetyldihydrolipoyllysine => Acetyl-CoA + Enzyme N6-(dihydrolipoyl)lysine. Acetyl-CoA + Enzyme N6-(dihydrolipoyl)lysine <=> CoA + [Dihydrolipoyllysine-residue acetyltransferase] S-acetyldihydrolipoyllysine (R02569, EC 2.3.1.12). Catalysed by pyruvate dehydrogenase E2 component (dihydrolipoyllysine-residue acetyltransferase): Maqu_3327.
* Alternative to steps 1-3: Pyruvate => Acetyl-CoA. Pyruvate + CoA + NAD+ <=> Acetyl-CoA + CO2 + NADH + H+ (R00209, EC 1.2.1.104). Catalysed by pyruvate dehydrogenase E1 component: Maqu_3328; dihydrolipoyl dehydrogenase: Maqu_1156, Maqu_3487; pyruvate dehydrogenase E2 component (dihydrolipoyllysine-residue acetyltransferase): Maqu_3327.
4. Enzyme N6-(dihydrolipoyl)lysine <=> Enzyme N6-(lipoyl)lysine. Enzyme N6-(dihydrolipoyl)lysine + NAD+ <=> Enzyme N6-(lipoyl)lysine + NADH + H+ (R07618, EC 1.8.1.4). Catalysed by dihydrolipoyl dehydrogenase: Maqu_1156, Maqu_3487.

[Lipoic acid biosynthesis, plants and bacteria, octanoyl-ACP => dihydrolipoyl-E2/H (module M00881, complete in this genome)]
1. Octanoyl-[acp] => [Lipoyl-carrier protein E2]-N6-octanoyl-L-lysine. Octanoyl-[acp] + Lipoyl-carrier protein E2 <=> [Lipoyl-carrier protein E2]-N6-octanoyl-L-lysine + Acyl-carrier protein (R12427, EC 2.3.1.181). Catalysed by lipoyl(octanoyl) transferase: Maqu_2408.
2. [Lipoyl-carrier protein E2]-N6-octanoyl-L-lysine => Enzyme N6-(dihydrolipoyl)lysine. [Lipoyl-carrier protein E2]-N6-octanoyl-L-lysine + [Fe-S] cluster scaffold protein carrying a [4Fe-4S]2+ cluster + 2 S-Adenosyl-L-methionine + 2 Reduced [2Fe-2S] ferredoxin + 8 H+ <=> Enzyme N6-(dihydrolipoyl)lysine + [Fe-S] cluster scaffold protein + 2 Hydrogen sulfide + 4 Fe2+ + 2 L-Methionine + 2 5'-Deoxyadenosine + 2 Oxidized [2Fe-2S] ferredoxin (R12423, EC 2.8.1.8). Catalysed by lipoyl synthase: Maqu_2373.
3. From the substrate of step 1: Octanoyl-[acp] => [Glycine cleavage system H]-N6-octanoyl-L-lysine. Octanoyl-[acp] + Glycine cleavage system H <=> [Glycine cleavage system H]-N6-octanoyl-L-lysine + Acyl-carrier protein (R12428, EC 2.3.1.181). Catalysed by lipoyl(octanoyl) transferase: Maqu_2408.
4. [Glycine cleavage system H]-N6-octanoyl-L-lysine => Dihydrolipoylprotein. [Glycine cleavage system H]-N6-octanoyl-L-lysine + [Fe-S] cluster scaffold protein carrying a [4Fe-4S]2+ cluster + 2 S-Adenosyl-L-methionine + 2 Reduced [2Fe-2S] ferredoxin + 8 H+ <=> Dihydrolipoylprotein + [Fe-S] cluster scaffold protein + 2 Hydrogen sulfide + 4 Fe2+ + 2 L-Methionine + 2 5'-Deoxyadenosine + 2 Oxidized [2Fe-2S] ferredoxin (R12424, EC 2.8.1.8). Catalysed by lipoyl synthase: Maqu_2373.

[Further reactions]
* Dihydrolipoylprotein <=> Lipoylprotein. Dihydrolipoylprotein + NAD+ <=> Lipoylprotein + NADH + H+ (R03815, EC 1.8.1.4). Catalysed by dihydrolipoyl dehydrogenase: Maqu_1156, Maqu_3487.
* Links Enzyme N6-(dihydrolipoyl)lysine + 2-Methylpropanoyl-CoA and [Dihydrolipoyllysine-residue (2-methylpropanoyl)transferase] S-(2-methylpropanoyl)dihydrolipoyllysine. 2-Methylpropanoyl-CoA + Enzyme N6-(dihydrolipoyl)lysine <=> CoA + [Dihydrolipoyllysine-residue (2-methylpropanoyl)transferase] S-(2-methylpropanoyl)dihydrolipoyllysine (R02662, EC 2.3.1.168). Catalysed by 2-oxoisovalerate dehydrogenase E2 component (dihydrolipoyl transacylase): Maqu_1380.
* Links Enzyme N6-(dihydrolipoyl)lysine + (S)-2-Methylbutanoyl-CoA and [Dihydrolipoyllysine-residue (2-methylpropanoyl)transferase] S-(2-methylbutanoyl)dihydrolipoyllysine. (S)-2-Methylbutanoyl-CoA + Enzyme N6-(dihydrolipoyl)lysine <=> CoA + [Dihydrolipoyllysine-residue (2-methylpropanoyl)transferase] S-(2-methylbutanoyl)dihydrolipoyllysine (R03174, EC 2.3.1.168). Catalysed by 2-oxoisovalerate dehydrogenase E2 component (dihydrolipoyl transacylase): Maqu_1380.
* Links Enzyme N6-(dihydrolipoyl)lysine + 3-Methylbutanoyl-CoA and [Dihydrolipoyllysine-residue (2-methylpropanoyl)transferase] S-(3-methylbutanoyl)dihydrolipoyllysine. 3-Methylbutanoyl-CoA + Enzyme N6-(dihydrolipoyl)lysine <=> CoA + [Dihydrolipoyllysine-residue (2-methylpropanoyl)transferase] S-(3-methylbutanoyl)dihydrolipoyllysine (R04097, EC 2.3.1.168). Catalysed by 2-oxoisovalerate dehydrogenase E2 component (dihydrolipoyl transacylase): Maqu_1380.
* 2-Oxoglutarate + Thiamin diphosphate => 3-Carboxy-1-hydroxypropyl-ThPP. 2-Oxoglutarate + Thiamin diphosphate <=> 3-Carboxy-1-hydroxypropyl-ThPP + CO2 (R00621, EC 1.2.4.2). Catalysed by 2-oxoglutarate dehydrogenase E1 component: Maqu_1154.
* 3-Carboxy-1-hydroxypropyl-ThPP + Enzyme N6-(lipoyl)lysine <=> [Dihydrolipoyllysine-residue succinyltransferase] S-succinyldihydrolipoyllysine + Thiamin diphosphate (R03316, EC 1.2.4.2). Catalysed by 2-oxoglutarate dehydrogenase E1 component: Maqu_1154.
* Links Thiamin diphosphate + 3-Methyl-2-oxobutanoic acid and 2-Methyl-1-hydroxypropyl-ThPP. 3-Methyl-2-oxobutanoic acid + Thiamin diphosphate <=> 2-Methyl-1-hydroxypropyl-ThPP + CO2 (R07599, EC 1.2.4.4). Catalysed by 2-oxoisovalerate dehydrogenase E1 component subunit alpha: Maqu_1382; 2-oxoisovalerate dehydrogenase E1 component subunit beta: Maqu_1381.
* Links 2-Methyl-1-hydroxypropyl-ThPP + Enzyme N6-(lipoyl)lysine and Thiamin diphosphate + [Dihydrolipoyllysine-residue (2-methylpropanoyl)transferase] S-(2-methylpropanoyl)dihydrolipoyllysine. 2-Methyl-1-hydroxypropyl-ThPP + Enzyme N6-(lipoyl)lysine <=> [Dihydrolipoyllysine-residue (2-methylpropanoyl)transferase] S-(2-methylpropanoyl)dihydrolipoyllysine + Thiamin diphosphate (R07600, EC 1.2.4.4). Catalysed by 2-oxoisovalerate dehydrogenase E1 component subunit alpha: Maqu_1382; 2-oxoisovalerate dehydrogenase E1 component subunit beta: Maqu_1381.
* Links Thiamin diphosphate + 4-Methyl-2-oxopentanoate and 3-Methyl-1-hydroxybutyl-ThPP. 4-Methyl-2-oxopentanoate + Thiamin diphosphate <=> 3-Methyl-1-hydroxybutyl-ThPP + CO2 (R07601, EC 1.2.4.4). Catalysed by 2-oxoisovalerate dehydrogenase E1 component subunit alpha: Maqu_1382; 2-oxoisovalerate dehydrogenase E1 component subunit beta: Maqu_1381.
* Links 3-Methyl-1-hydroxybutyl-ThPP + Enzyme N6-(lipoyl)lysine and Thiamin diphosphate + [Dihydrolipoyllysine-residue (2-methylpropanoyl)transferase] S-(3-methylbutanoyl)dihydrolipoyllysine. 3-Methyl-1-hydroxybutyl-ThPP + Enzyme N6-(lipoyl)lysine <=> [Dihydrolipoyllysine-residue (2-methylpropanoyl)transferase] S-(3-methylbutanoyl)dihydrolipoyllysine + Thiamin diphosphate (R07602, EC 1.2.4.4). Catalysed by 2-oxoisovalerate dehydrogenase E1 component subunit alpha: Maqu_1382; 2-oxoisovalerate dehydrogenase E1 component subunit beta: Maqu_1381.
* Links Thiamin diphosphate + (S)-3-Methyl-2-oxopentanoic acid and 2-Methyl-1-hydroxybutyl-ThPP. (S)-3-Methyl-2-oxopentanoic acid + Thiamin diphosphate <=> 2-Methyl-1-hydroxybutyl-ThPP + CO2 (R07603, EC 1.2.4.4). Catalysed by 2-oxoisovalerate dehydrogenase E1 component subunit alpha: Maqu_1382; 2-oxoisovalerate dehydrogenase E1 component subunit beta: Maqu_1381.
* Links 2-Methyl-1-hydroxybutyl-ThPP + Enzyme N6-(lipoyl)lysine and Thiamin diphosphate + [Dihydrolipoyllysine-residue (2-methylpropanoyl)transferase] S-(2-methylbutanoyl)dihydrolipoyllysine. 2-Methyl-1-hydroxybutyl-ThPP + Enzyme N6-(lipoyl)lysine <=> [Dihydrolipoyllysine-residue (2-methylpropanoyl)transferase] S-(2-methylbutanoyl)dihydrolipoyllysine + Thiamin diphosphate (R07604, EC 1.2.4.4). Catalysed by 2-oxoisovalerate dehydrogenase E1 component subunit alpha: Maqu_1382; 2-oxoisovalerate dehydrogenase E1 component subunit beta: Maqu_1381.
* [Dihydrolipoyllysine-residue succinyltransferase] S-glutaryldihydrolipoyllysine => Enzyme N6-(dihydrolipoyl)lysine + Glutaryl-CoA. Glutaryl-CoA + Enzyme N6-(dihydrolipoyl)lysine <=> CoA + [Dihydrolipoyllysine-residue succinyltransferase] S-glutaryldihydrolipoyllysine (R02571, EC 2.3.1.61). Catalysed by 2-oxoglutarate dehydrogenase E2 component (dihydrolipoamide succinyltransferase): Maqu_1155.
* [Dihydrolipoyllysine-residue succinyltransferase] S-succinyldihydrolipoyllysine => Succinyl-CoA + Enzyme N6-(dihydrolipoyl)lysine. Succinyl-CoA + Enzyme N6-(dihydrolipoyl)lysine <=> CoA + [Dihydrolipoyllysine-residue succinyltransferase] S-succinyldihydrolipoyllysine (R02570, EC 2.3.1.61). Catalysed by 2-oxoglutarate dehydrogenase E2 component (dihydrolipoamide succinyltransferase): Maqu_1155.

[Other genes on the map]
* Maqu_0811: glycine cleavage system H protein [K02437]

[Modules complete in this genome]
* Pyruvate oxidation, pyruvate => acetyl-CoA (M00307)
* Lipoic acid biosynthesis, plants and bacteria, octanoyl-ACP => dihydrolipoyl-E2/H (M00881)
